Transport of unknown mechanism in an organism or community that the file does not name
Subsystem of ZS_bin_16_pep (JianfengLiu1/Biohydrogen_GEMs_iMeta), a genome-scale metabolic model of an organism or community that the file does not name. It holds 4 reactions.
The model file names no subsystems; reactions are grouped by the subsystem or pathway that their identifiers have in BiGG, VMH, KEGG or MetaCyc, so a group may be only a fragment of its pathway.

Boundary reactions, cytosol, both ways: 4-Aminobenzoate.
Boundary reactions, cytosol, leaves the system: Isobutyric acid.
Boundary reactions, extracellular space, both ways: (R)-Pantothenate; Trimethylamine.